One subsystem of AGORA2 Enterococcus faecium 9830091 5, a genome-scale metabolic model of Enterococcus faecium 9830091 5, version 2.01: 112 reactions and 20 genes.

reaction | equation | compartment | EC | gene rule | PMID
14-methyl-hexa-decanoyl-ACP[acyl-carrier-protein] transferase | 14-methyl-hexa-decanoyl-ACP + Coenzyme A ⇌ acyl carrier protein + fa12coa,Anteiso-C17:0 CoA Anteisoheptadecanoyl-CoA | cytosol | 2.3.1.180 | SGG_RS11330 or SGG_RS04880 | -
2-methylbutanoyl-CoA[acyl-carrier-protein] transferase | 2-methylbutanoyl-CoA(4-) + acyl carrier protein ⇌ 2-methylbutanoyl-ACP,2-methylbutyryl-ACP + Coenzyme A | cytosol | 2.3.1.180 | SGG_RS11330 or SGG_RS04880 | -
12-methyl-tetra-decanoyl-ACP[acyl-carrier-protein] transferase | 12-methyl-tetra-decanoyl-ACP + Coenzyme A ⇌ acyl carrier protein + fa4coa,Anteiso-C15:0 CoA Anteisopentadecanoyl-CoA | cytosol | 2.3.1.180 | SGG_RS11330 or SGG_RS04880 | -
2-methylpropionyl-CoA[acyl-carrier-protein] transferase | acyl carrier protein + isobutyryl-CoA(4-) ⇌ 2-methylpropionyl-ACP,isobutyryl-ACP + Coenzyme A | cytosol | 2.3.1.180 | SGG_RS11330 or SGG_RS04880 | -
14-methyl-pentadecanoyl-ACP[acyl-carrier-protein] transferase | 14-methyl-pentadecanoyl-ACP + Coenzyme A ⇌ acyl carrier protein + fa6coa,Iso-C16:0 CoA Isohexadecanoyl-CoA | cytosol | 2.3.1.180 | SGG_RS04880 or SGG_RS11330 | -
15-methyl-hexa-decanoyl-ACP[acyl-carrier-protein] transferase | 15-methyl-hexa-decanoyl-ACP + Coenzyme A ⇌ acyl carrier protein + fa11coa, Iso-C17:0 CoA Isoheptadecanoyl-CoA | cytosol | 2.3.1.180 | SGG_RS04880 or SGG_RS11330 | -
13-methyl-tetra-decanoyl-ACP[acyl-carrier-protein] transferase | 13-methyl-tetra-decanoyl-ACP + Coenzyme A ⇌ acyl carrier protein + fa3coa,Iso-C15:0 CoA Isopentadecanoyl-CoA | cytosol | 2.3.1.180 | SGG_RS04880 or SGG_RS11330 | -
12-methyl-tridecanoyl-ACP[acyl-carrier-protein] transferase | 12-methyl-tridecanoyl-ACP + Coenzyme A ⇌ acyl carrier protein + fa1coa,Iso-C14:0 CoA Isotetradecanoyl-CoA | cytosol | 2.3.1.180 | SGG_RS04880 or SGG_RS11330 | -
3-methylbutanoyl-CoA[acyl-carrier-protein] transferase | acyl carrier protein + Isovaleryl-CoA ⇌ 3-methylbutanoyl-ACP,isovaleryl-ACP + Coenzyme A | cytosol | 2.3.1.180 | SGG_RS04880 or SGG_RS11330 | -
hexadecanoyl-ACP[acyl-carrier-protein] transferase | Coenzyme A + Palmitoyl-ACP (n-C16:0ACP) ⇌ acyl carrier protein + Palmitoyl-CoA (n-C16:0CoA) | cytosol | 2.3.1.180 | SGG_RS11330 or SGG_RS04880 | -
stearyl-ACP[acyl-carrier-protein] transferase | Coenzyme A + Octadecanoyl-ACP (n-C18:0ACP) ⇌ acyl carrier protein + Stearoyl-CoA (n-C18:0CoA) | cytosol | 2.3.1.180 | SGG_RS04880 or SGG_RS11330 | -
tetradecanoyl-ACP[acyl-carrier-protein] transferase | Coenzyme A + Myristoyl-ACP (n-C14:0ACP) ⇌ acyl carrier protein + Tetradecanoyl-CoA (n-C14:0CoA) | cytosol | 2.3.1.180 | SGG_RS11330 or SGG_RS04880 | -
myristoyl-1-acylglycerol-3-phosphate O-acyltransferase | 1-tetradecanoyl-sn-glycerol 3-phosphate + Tetradecanoyl-CoA (n-C14:0CoA) → Coenzyme A + 1,2-ditetradecanoyl-sn-glycerol 3-phosphate | cytosol | 2.3.1.51 | SGG_RS11820 | -
CDP-diacylglycerol synthetase (n-C14:0) | CTP + proton + 1,2-ditetradecanoyl-sn-glycerol 3-phosphate → CDP-1,2-ditetradecanoylglycerol + Diphosphate | cytosol | 2.7.7.41 | SGG_RS07125 | -
Phosphatidylglycerol synthase (n-C14:0) | CDP-1,2-ditetradecanoylglycerol + Glycerol 3-phosphate → CMP + proton + Phosphatidylglycerophosphate (ditetradecanoyl, n-C14:0) | cytosol | 2.7.8.5 | SGG_RS05035 or SGG_RS05930 | -
stearoyl-1-acylglycerol-3-phosphate O-acyltransferase | 1-octadecanoyl-sn-glycerol 3-phosphate + Stearoyl-CoA (n-C18:0CoA) → Coenzyme A + 1,2-dioctadecanoyl-sn-glycerol 3-phosphate | cytosol | 2.3.1.51 | SGG_RS11820 | -
CDP-diacylglycerol synthetase (n-C18:0) | CTP + proton + 1,2-dioctadecanoyl-sn-glycerol 3-phosphate → CDP-1,2-dioctadecanoylglycerol + Diphosphate | cytosol | 2.7.7.41 | SGG_RS07125 | -
Phosphatidylglycerol synthase (n-C18:0) | CDP-1,2-dioctadecanoylglycerol + Glycerol 3-phosphate → CMP + proton + Phosphatidylglycerophosphate (dioctadecanoyl, n-C18:0) | cytosol | 2.7.8.5 | SGG_RS05035 or SGG_RS05930 | -
phosphatidylglycerol phosphate phosphatase (n-C18:0) | Water + Phosphatidylglycerophosphate (dioctadecanoyl, n-C18:0) → Phosphatidylglycerol (dioctadecanoyl, n-C18:0) + hydrogenphosphate | cytosol | 3.1.3.27 | - | -
stearoyl-cardiolipin synthase | 2 Phosphatidylglycerol (dioctadecanoyl, n-C18:0) ⇌ cardiolipin (tetraoctadecanoyl, n-C18:0) + Glycerol | cytosol | 2.7.8.- | SGG_RS10035 or SGG_RS13755 | -
myristoyl-cardiolipin synthase | 2 Phosphatidylglycerol (ditetradecanoyl, n-C14:0) ⇌ cardiolipin (tetratetradecanoyl, n-C14:0) + Glycerol | cytosol | 2.7.8.- | SGG_RS13755 or SGG_RS10035 | -
palmitoyl-cardiolipin synthase | 2 Phosphatidylglycerol (dihexadecanoyl, n-C16:0) ⇌ cardiolipin (tetrahexadecanoyl, n-C16:0) + Glycerol | cytosol | 2.7.8.- | SGG_RS10035 or SGG_RS13755 | -
anteisopentadecanoyl-cardiolipin synthase | 2 Phosphatidylglycerol (12-methyl-tetradecanoyl, anteiso-C15) ⇌ cardiolipin (12-methyl-tetradecanoyl, anteiso-C15) + Glycerol | cytosol | 2.7.8.- | SGG_RS10035 or SGG_RS13755 | -
anteisoheptadecanoyl-cardiolipin synthase | 2 Phosphatidylglycerol (14-methyl-hexadecanoyl, anteiso-C17) ⇌ cardiolipin (14-methyl-hexadecanoyl, anteiso-C17) + Glycerol | cytosol | 2.7.8.- | SGG_RS10035 or SGG_RS13755 | -
isotetradecanoyl-cardiolipin synthase | 2 Phosphatidylglycerol (12-methyltridecanoyl, iso-C14) ⇌ cardiolipin (12-methyl-tridecanoyl, iso-C14) + Glycerol | cytosol | 2.7.8.- | SGG_RS10035 or SGG_RS13755 | -
isopentadecanoyl-cardiolipin synthase | 2 Phosphatidylglycerol (13-methyltetradecanoyl, iso-C15) ⇌ cardiolipin (13-methyl-tetradecanoyl, iso-C15) + Glycerol | cytosol | 2.7.8.- | SGG_RS13755 or SGG_RS10035 | -
isohexadecanoyl-cardiolipin synthase | 2 Phosphatidylglycerol (14-methylpentadecanoyl, iso-C16) ⇌ cardiolipin (14-methyl-pentadecanoyl, iso-C16) + Glycerol | cytosol | 2.7.8.- | SGG_RS13755 or SGG_RS10035 | -
isoheptadecanoyl-cardiolipin synthase | 2 Phosphatidylglycerol (15-methyl-hexadecanoyl, iso-C17) ⇌ cardiolipin (15-methyl-hexadecanoyl, iso-C17) + Glycerol | cytosol | 2.7.8.- | SGG_RS13755 or SGG_RS10035 | -
Glycerol dehydrogenase | Glycerol + Nicotinamide adenine dinucleotide → glycerone + proton + Nicotinamide adenine dinucleotide - reduced | cytosol | 1.1.1.6 | SGG_RS07995 or SGG_RS12610 | -
Glycerol Kinase | ATP + Glycerol → ADP + Glycerol 3-phosphate + proton | cytosol | 2.7.1.30 | SGG_RS05015 | -
glycerol-3-phosphate acyltransferase (C12:0) | Dodecanoyl-ACP (n-C12:0ACP) + Glycerol 3-phosphate → 1-acyl-sn-glycerol 3-phosphate(2-) + acyl carrier protein | cytosol | 2.3.1.15 | SGG_RS03850 and SGG_RS09685 | -
1-tetradecanoyl-sn-glycerol 3-phosphate O-acyltransferase (n-C12:0) | 1-acyl-sn-glycerol 3-phosphate(2-) + Dodecanoyl-ACP (n-C12:0ACP) → acyl carrier protein + 1,2-didodecanoyl-sn-glycerol 3-phosphate | cytosol | 2.3.1.51 | SGG_RS11820 | -
CDP-diacylglycerol synthetase (n-C12:0) | CTP + proton + 1,2-didodecanoyl-sn-glycerol 3-phosphate → CDP-1,2-didodecanoylglycerol + Diphosphate | cytosol | 2.7.7.41 | SGG_RS07125 | -
Phosphatidylglycerol synthase (n-C12:0) | CDP-1,2-didodecanoylglycerol + Glycerol 3-phosphate → CMP + proton + Phosphatidylglycerophosphate (didodecanoyl, n-C12:0) | cytosol | 2.7.8.5 | SGG_RS05930 or SGG_RS05035 | -
glycerol-3-phosphate acyltransferase (C14:0) | Glycerol 3-phosphate + Myristoyl-ACP (n-C14:0ACP) → 1-tetradecanoyl-sn-glycerol 3-phosphate + acyl carrier protein | cytosol | 2.3.1.15 | SGG_RS03850 and SGG_RS09685 | -
1-tetradecanoyl-sn-glycerol 3-phosphate O-acyltransferase (n-C14:0) | 1-tetradecanoyl-sn-glycerol 3-phosphate + Myristoyl-ACP (n-C14:0ACP) → acyl carrier protein + 1,2-ditetradecanoyl-sn-glycerol 3-phosphate | cytosol | 2.3.1.51 | SGG_RS11820 | -
glycerol-3-phosphate acyltransferase (C14:1) | Glycerol 3-phosphate + cis-tetradec-7-enoyl-[acyl-carrier protein] (n-C14:1) → 1-tetradec-7-enoyl-sn-glycerol 3-phosphate + acyl carrier protein | cytosol | 2.3.1.15 | SGG_RS09685 and SGG_RS03850 | -
1-tetradec-7-enoyl-sn-glycerol 3-phosphate O-acyltransferase (n-C14:1) | 1-tetradec-7-enoyl-sn-glycerol 3-phosphate + cis-tetradec-7-enoyl-[acyl-carrier protein] (n-C14:1) → acyl carrier protein + 1,2-ditetradec-7-enoyl-sn-glycerol 3-phosphate | cytosol | 2.3.1.51 | SGG_RS11820 | -
CDP-diacylglycerol synthetase (n-C14:1) | CTP + proton + 1,2-ditetradec-7-enoyl-sn-glycerol 3-phosphate → CDP-1,2-ditetradec-7-enoylglycerol + Diphosphate | cytosol | 2.7.7.41 | SGG_RS07125 | -
Phosphatidylglycerol synthase (n-C14:1) | CDP-1,2-ditetradec-7-enoylglycerol + Glycerol 3-phosphate → CMP + proton + Phosphatidylglycerophosphate (ditetradec-7-enoyl, n-C14:1) | cytosol | 2.7.8.5 | SGG_RS05930 or SGG_RS05035 | -
glycerol-3-phosphate acyltransferase (C16:0) | Glycerol 3-phosphate + Palmitoyl-ACP (n-C16:0ACP) → 1-hexadecanoyl-sn-glycerol 3-phosphate + acyl carrier protein | cytosol | 2.3.1.15 | SGG_RS09685 and SGG_RS03850 | -
palmitoyl-1-acylglycerol-3-phosphate O-acyltransferase | 1-hexadecanoyl-sn-glycerol 3-phosphate + Palmitoyl-CoA (n-C16:0CoA) → Coenzyme A + 1,2-dihexadecanoyl-sn-glycerol 3-phosphate | cytosol | 2.3.1.51 | SGG_RS11820 | -
CDP-diacylglycerol synthetase (n-C16:0) | CTP + proton + 1,2-dihexadecanoyl-sn-glycerol 3-phosphate → CDP-1,2-dihexadecanoylglycerol + Diphosphate | cytosol | 2.7.7.41 | SGG_RS07125 | -
Phosphatidylglycerol synthase (n-C16:0) | CDP-1,2-dihexadecanoylglycerol + Glycerol 3-phosphate → CMP + proton + Phosphatidylglycerophosphate (dihexadecanoyl, n-C16:0) | cytosol | 2.7.8.5 | SGG_RS05930 or SGG_RS05035 | -
1-hexadecanoyl-sn-glycerol 3-phosphate O-acyltransferase (n-C16:0) | 1-hexadecanoyl-sn-glycerol 3-phosphate + Palmitoyl-ACP (n-C16:0ACP) → acyl carrier protein + 1,2-dihexadecanoyl-sn-glycerol 3-phosphate | cytosol | 2.3.1.51 | SGG_RS11820 | -
glycerol-3-phosphate acyltransferase (C16:1) | Glycerol 3-phosphate + cis-hexadec-9-enoyl-[acyl-carrier protein] (n-C16:1) → 1-hexadec-9-enoyl-sn-glycerol 3-phosphate + acyl carrier protein | cytosol | 2.3.1.15 | SGG_RS09685 and SGG_RS03850 | -
1-hexadec-7-enoyl-sn-glycerol 3-phosphate O-acyltransferase (n-C16:1) | 1-hexadec-9-enoyl-sn-glycerol 3-phosphate + cis-hexadec-9-enoyl-[acyl-carrier protein] (n-C16:1) → acyl carrier protein + 1,2-dihexadec-9-enoyl-sn-glycerol 3-phosphate | cytosol | 2.3.1.51 | SGG_RS11820 | -
CDP-diacylglycerol synthetase (n-C16:1) | CTP + proton + 1,2-dihexadec-9-enoyl-sn-glycerol 3-phosphate → CDP-1,2-dihexadec-9-enoylglycerol + Diphosphate | cytosol | 2.7.7.41 | SGG_RS07125 | -
Phosphatidylglycerol synthase (n-C16:1) | CDP-1,2-dihexadec-9-enoylglycerol + Glycerol 3-phosphate → CMP + proton + Phosphatidylglycerophosphate (dihexadec-9-enoyl, n-C16:1) | cytosol | 2.7.8.5 | SGG_RS05930 or SGG_RS05035 | -
glycerol-3-phosphate acyltransferase (C18:0) | Glycerol 3-phosphate + Octadecanoyl-ACP (n-C18:0ACP) → 1-octadecanoyl-sn-glycerol 3-phosphate + acyl carrier protein | cytosol | 2.3.1.15 | SGG_RS03850 and SGG_RS09685 | -
1-octadecanoyl-sn-glycerol 3-phosphate O-acyltransferase (n-C18:0) | 1-octadecanoyl-sn-glycerol 3-phosphate + Octadecanoyl-ACP (n-C18:0ACP) → acyl carrier protein + 1,2-dioctadecanoyl-sn-glycerol 3-phosphate | cytosol | 2.3.1.51 | SGG_RS11820 | -
glycerol-3-phosphate acyltransferase (C18:1) | Glycerol 3-phosphate + cis-octadec-11-enoyl-[acyl-carrier protein] (n-C18:1) → 1-octadec-11-enoyl-sn-glycerol 3-phosphate + acyl carrier protein | cytosol | 2.3.1.15 | SGG_RS03850 and SGG_RS09685 | -
1-octadec-7-enoyl-sn-glycerol 3-phosphate O-acyltransferase (n-C18:1) | 1-octadec-11-enoyl-sn-glycerol 3-phosphate + cis-octadec-11-enoyl-[acyl-carrier protein] (n-C18:1) → acyl carrier protein + 1,2-dioctadec-11-enoyl-sn-glycerol 3-phosphate | cytosol | 2.3.1.51 | SGG_RS11820 | -
CDP-diacylglycerol synthetase (n-C18:1) | CTP + proton + 1,2-dioctadec-11-enoyl-sn-glycerol 3-phosphate → CDP-1,2-dioctadec-11-enoylglycerol + Diphosphate | cytosol | 2.7.7.41 | SGG_RS07125 | -
Phosphatidylglycerol synthase (n-C18:1) | CDP-1,2-dioctadec-11-enoylglycerol + Glycerol 3-phosphate → CMP + proton + Phosphatidylglycerophosphate (dioctadec-11-enoyl, n-C18:1) | cytosol | 2.7.8.5 | SGG_RS05930 or SGG_RS05035 | -
anteisopentadecanoyl-glycerol-3-phosphate O-acyltransferase | fa4coa,Anteiso-C15:0 CoA Anteisopentadecanoyl-CoA + Glycerol 3-phosphate + proton → 1-anteisopentadecanoyl-sn-glycerol 3-phosphate (12-methyl-tetradecanoyl, anteiso-C15) + Coenzyme A | cytosol | 2.3.1.15 | SGG_RS03850 and SGG_RS09685 | -
anteisopentadecanoyl-1-acylglycerol-3-phosphate O-acyltransferase | 1-anteisopentadecanoyl-sn-glycerol 3-phosphate (12-methyl-tetradecanoyl, anteiso-C15) + fa4coa,Anteiso-C15:0 CoA Anteisopentadecanoyl-CoA → Coenzyme A + proton + 1,2-dianteisopentadecanoyl-sn-glycerol 3-phosphate (12-methyl-tetradecanoyl, anteiso-C15) | cytosol | 2.3.1.51 | SGG_RS11820 | -
anteisopentadecanoyl-phosphatidate cytidylyltransferase | CTP + proton + 1,2-dianteisopentadecanoyl-sn-glycerol 3-phosphate (12-methyl-tetradecanoyl, anteiso-C15) → CDP-1,2-dianteisopentadecanoylglycerol (12-methyl-tetradecanoyl, anteiso-C15) + Diphosphate | cytosol | 2.7.7.41 | SGG_RS07125 | -
anteisopentadecanoyl-CDPdiacylglycerolsn-glycerol-3-phosphate 3-phosphatidyltransferase | CDP-1,2-dianteisopentadecanoylglycerol (12-methyl-tetradecanoyl, anteiso-C15) + Glycerol 3-phosphate → CMP + proton + Phosphatidylglycerophosphate (12-methyl-tetradecanoyl, anteiso-C15) | cytosol | 2.7.8.5 | SGG_RS05930 or SGG_RS05035 | -
anteisoheptadecanoyl-glycerol-3-phosphate O-acyltransferase | fa12coa,Anteiso-C17:0 CoA Anteisoheptadecanoyl-CoA + Glycerol 3-phosphate → 1-anteisoheptadecanoyl-sn-glycerol 3-phosphate (14-methyl-hexadecanoyl, anteiso-C17) + Coenzyme A | cytosol | 2.3.1.15 | SGG_RS03850 and SGG_RS09685 | -
anteisoheptadecanoyl-1-acylglycerol-3-phosphate O-acyltransferase | 1-anteisoheptadecanoyl-sn-glycerol 3-phosphate (14-methyl-hexadecanoyl, anteiso-C17) + fa12coa,Anteiso-C17:0 CoA Anteisoheptadecanoyl-CoA → Coenzyme A + 1,2-dianteisoheptadecanoyl-sn-glycerol 3-phosphate (14-methyl-hexadecanoyl, anteiso-C17) | cytosol | 2.3.1.51 | SGG_RS11820 | -
anteisoheptadecanoyl-phosphatidate cytidylyltransferase | CTP + proton + 1,2-dianteisoheptadecanoyl-sn-glycerol 3-phosphate (14-methyl-hexadecanoyl, anteiso-C17) → CDP-1,2-dianteisoheptadecanoylglycerol (14-methyl-hexadecanoyl, anteiso-C17) + Diphosphate | cytosol | 2.7.7.41 | SGG_RS07125 | -
anteisoheptadecanoyl-CDPdiacylglycerolsn-glycerol-3-phosphate 3-phosphatidyltransferase | CDP-1,2-dianteisoheptadecanoylglycerol (14-methyl-hexadecanoyl, anteiso-C17) + Glycerol 3-phosphate → CMP + proton + Phosphatidylglycerophosphate (14-methyl-hexadecanoyl, anteiso-C17) | cytosol | 2.7.8.5 | SGG_RS05035 or SGG_RS05930 | -
anteisoheptadecanoyl-Phosphatidylglycerophosphate phosphohydrolase | Water + Phosphatidylglycerophosphate (14-methyl-hexadecanoyl, anteiso-C17) → Phosphatidylglycerol (14-methyl-hexadecanoyl, anteiso-C17) + hydrogenphosphate | cytosol | 3.1.3.27 | - | -
anteisoheptadecanoyl-CDPdiacylglycerol-serine O-phosphatidyltransferase | CDP-1,2-dianteisoheptadecanoylglycerol (14-methyl-hexadecanoyl, anteiso-C17) + L-serine → CMP + proton + Phosphatidylserine (14-methyl-hexadecanoyl, anteiso-C17) | cytosol | 2.7.8.8 | - | -
anteisoheptadecanoyl-phosphatidylserine decarboxylase | proton + Phosphatidylserine (14-methyl-hexadecanoyl, anteiso-C17) → Carbon dioxide + Phosphatidylethanolamine (14-methyl-hexadecanoyl, anteiso-C17) | cytosol | 4.1.1.65 | - | -
anteisoheptadecanoyl-phosphatidic acid phosphatase | Water + 1,2-dianteisoheptadecanoyl-sn-glycerol 3-phosphate (14-methyl-hexadecanoyl, anteiso-C17) → 1,2-Dianteisoheptadecanoyl-sn-glycerol + hydrogenphosphate | cytosol | 3.1.3.4 | - | -
anteisoheptadecanoyl-UDP-glucosyltransferase (monoglucosyl) | 1,2-Dianteisoheptadecanoyl-sn-glycerol + UDPglucose ⇌ proton + Monoglucosyl-1,2 dianteisoheptadecanoylglycerol + UDP | cytosol | - | - | -
anteisoheptadecanoyl-UDP-glucosyltransferase (diglucosyl) | Monoglucosyl-1,2 dianteisoheptadecanoylglycerol + UDPglucose ⇌ Diglucosyl-1,2 dianteisoheptadecanoylglycerol + proton + UDP | cytosol | - | - | -
anteisoheptadecanoyl-Diacylglycerol kinase | 1,2-Dianteisoheptadecanoyl-sn-glycerol + ATP → ADP + proton + 1,2-dianteisoheptadecanoyl-sn-glycerol 3-phosphate (14-methyl-hexadecanoyl, anteiso-C17) | cytosol | 2.7.1.107 | SGG_RS13530 | -
isotetradecanoyl-glycerol-3-phosphate O-acyltransferase | Glycerol 3-phosphate + proton + fa1coa,Iso-C14:0 CoA Isotetradecanoyl-CoA → 1-isotetradecanoyl-sn-glycerol 3-phosphate (12-methyl-tridecanoyl, iso-C14) + Coenzyme A | cytosol | 2.3.1.15 | SGG_RS09685 and SGG_RS03850 | -
isotetradecanoyl-1-acylglycerol-3-phosphate O-acyltransferase | 1-isotetradecanoyl-sn-glycerol 3-phosphate (12-methyl-tridecanoyl, iso-C14) + fa1coa,Iso-C14:0 CoA Isotetradecanoyl-CoA → Coenzyme A + proton + 1,2-diisotetradecanoyl-sn-glycerol 3-phosphate (12-methyl-tridecanoyl, iso-C14) | cytosol | 2.3.1.51 | SGG_RS11820 | -
isotetradecanoyl-phosphatidate cytidylyltransferase | CTP + proton + 1,2-diisotetradecanoyl-sn-glycerol 3-phosphate (12-methyl-tridecanoyl, iso-C14) → CDP-1,2-diisotetradecanoylglycerol (12-methyl-tridecanoyl, iso-C14) + Diphosphate | cytosol | 2.7.7.41 | SGG_RS07125 | -
isotetradecanoyl-CDPdiacylglycerolsn-glycerol-3-phosphate 3-phosphatidyltransferase | CDP-1,2-diisotetradecanoylglycerol (12-methyl-tridecanoyl, iso-C14) + Glycerol 3-phosphate → CMP + proton + Phosphatidylglycerophosphate (12-methyltridecanoyl, iso-C14) | cytosol | 2.7.8.5 | SGG_RS05930 or SGG_RS05035 | -
isopentadecanoyl-glycerol-3-phosphate O-acyltransferase | Glycerol 3-phosphate + proton + fa3coa,Iso-C15:0 CoA Isopentadecanoyl-CoA → 1-isopentadecanoyl-sn-glycerol 3-phosphate (13-methyl-tetradecanoyl, iso-C15) + Coenzyme A | cytosol | 2.3.1.15 | SGG_RS03850 and SGG_RS09685 | -
isopentadecanoyl-1-acylglycerol-3-phosphate O-acyltransferase | 1-isopentadecanoyl-sn-glycerol 3-phosphate (13-methyl-tetradecanoyl, iso-C15) + fa3coa,Iso-C15:0 CoA Isopentadecanoyl-CoA → Coenzyme A + proton + 1,2-diisopentadecanoyl-sn-glycerol 3-phosphate (13-methyl-tetradecanoyl, iso-C15) | cytosol | 2.3.1.51 | SGG_RS11820 | -
isopentadecanoyl-phosphatidate cytidylyltransferase | CTP + proton + 1,2-diisopentadecanoyl-sn-glycerol 3-phosphate (13-methyl-tetradecanoyl, iso-C15) → CDP-1,2-diisopentadecanoylglycerol (13-methyl-tetradecanoyl, iso-C15) + Diphosphate | cytosol | 2.7.7.41 | SGG_RS07125 | -
isopentadecanoyl-CDPdiacylglycerolsn-glycerol-3-phosphate 3-phosphatidyltransferase | CDP-1,2-diisopentadecanoylglycerol (13-methyl-tetradecanoyl, iso-C15) + Glycerol 3-phosphate → CMP + proton + Phosphatidylglycerophosphate (13-methyltetradecanoyl, iso-C15) | cytosol | 2.7.8.5 | SGG_RS05930 or SGG_RS05035 | -
isohexadecanoyl-glycerol-3-phosphate O-acyltransferase | Glycerol 3-phosphate + proton + fa6coa,Iso-C16:0 CoA Isohexadecanoyl-CoA → 1-isohexadecanoyl-sn-glycerol 3-phosphate (14-methyl-pentadecanoyl, iso-C16) + Coenzyme A | cytosol | 2.3.1.15 | SGG_RS03850 and SGG_RS09685 | -
isohexadecanoyl-1-acylglycerol-3-phosphate O-acyltransferase | 1-isohexadecanoyl-sn-glycerol 3-phosphate (14-methyl-pentadecanoyl, iso-C16) + fa6coa,Iso-C16:0 CoA Isohexadecanoyl-CoA → Coenzyme A + proton + 1,2-diisohexadecanoyl-sn-glycerol 3-phosphate (14-methyl-pentadecanoyl, iso-C16) | cytosol | 2.3.1.51 | SGG_RS11820 | -
isohexadecanoyl-phosphatidate cytidylyltransferase | CTP + proton + 1,2-diisohexadecanoyl-sn-glycerol 3-phosphate (14-methyl-pentadecanoyl, iso-C16) → CDP-1,2-diisohexadecanoylglycerol (14-methyl-pentadecanoyl, iso-C16) + Diphosphate | cytosol | 2.7.7.41 | SGG_RS07125 | -
isohexadecanoyl-CDPdiacylglycerolsn-glycerol-3-phosphate 3-phosphatidyltransferase | CDP-1,2-diisohexadecanoylglycerol (14-methyl-pentadecanoyl, iso-C16) + Glycerol 3-phosphate → CMP + proton + Phosphatidylglycerophosphate (14-methylpentadecanoyl, iso-C16) | cytosol | 2.7.8.5 | SGG_RS05035 or SGG_RS05930 | -
isoheptadecanoyl-glycerol-3-phosphate O-acyltransferase | Glycerol 3-phosphate + fa11coa, Iso-C17:0 CoA Isoheptadecanoyl-CoA → 1-isoheptadecanoyl-sn-glycerol 3-phosphate (15-methyl-hexadecanoyl, iso-C17) + Coenzyme A | cytosol | 2.3.1.15 | SGG_RS09685 and SGG_RS03850 | -
isoheptadecanoyl-1-acylglycerol-3-phosphate O-acyltransferase | 1-isoheptadecanoyl-sn-glycerol 3-phosphate (15-methyl-hexadecanoyl, iso-C17) + fa11coa, Iso-C17:0 CoA Isoheptadecanoyl-CoA → Coenzyme A + 1,2-diisoheptadecanoyl-sn-glycerol 3-phosphate (15-methyl-hexadecanoyl, iso-C17) | cytosol | 2.3.1.51 | SGG_RS11820 | -
isoheptadecanoyl-phosphatidate cytidylyltransferase | CTP + proton + 1,2-diisoheptadecanoyl-sn-glycerol 3-phosphate (15-methyl-hexadecanoyl, iso-C17) → CDP-1,2-diisoheptadecanoylglycerol (15-methyl-hexadecanoyl, iso-C17) + Diphosphate | cytosol | 2.7.7.41 | SGG_RS07125 | -
isoheptadecanoyl-CDPdiacylglycerolsn-glycerol-3-phosphate 3-phosphatidyltransferase | CDP-1,2-diisoheptadecanoylglycerol (15-methyl-hexadecanoyl, iso-C17) + Glycerol 3-phosphate → CMP + proton + Phosphatidylglycerophosphate (15-methyl-hexadecanoyl, iso-C17) | cytosol | 2.7.8.5 | SGG_RS05035 or SGG_RS05930 | -
isoheptadecanoyl-Phosphatidylglycerophosphate phosphohydrolase | Water + Phosphatidylglycerophosphate (15-methyl-hexadecanoyl, iso-C17) → Phosphatidylglycerol (15-methyl-hexadecanoyl, iso-C17) + hydrogenphosphate | cytosol | 3.1.3.27 | - | -
isoheptadecanoyl-CDPdiacylglycerol-serine O-phosphatidyltransferase | CDP-1,2-diisoheptadecanoylglycerol (15-methyl-hexadecanoyl, iso-C17) + L-serine → CMP + proton + Phosphatidylserine (15-methyl-hexadecanoyl, iso-C17) | cytosol | 2.7.8.8 | - | -
isoheptadecanoyl-phosphatidylserine decarboxylase | proton + Phosphatidylserine (15-methyl-hexadecanoyl, iso-C17) → Carbon dioxide + Phosphatidylethanolamine (15-methyl-hexadecanoyl, iso-C17) | cytosol | 4.1.1.65 | - | -
isoheptadecanoyl-phosphatidic acid phosphatase | Water + 1,2-diisoheptadecanoyl-sn-glycerol 3-phosphate (15-methyl-hexadecanoyl, iso-C17) → 1,2-Diisoheptadecanoyl-sn-glycerol + hydrogenphosphate | cytosol | 3.1.3.4 | - | -
isoheptadecanoyl-Diacylglycerol kinase | 1,2-Diisoheptadecanoyl-sn-glycerol + ATP → ADP + proton + 1,2-diisoheptadecanoyl-sn-glycerol 3-phosphate (15-methyl-hexadecanoyl, iso-C17) | cytosol | 2.7.1.107 | SGG_RS13530 | -
glycerol-3-phosphate cytidylyltransferase | CTP + Glycerol 3-phosphate + proton → CDPglycerol + Diphosphate | cytosol | 2.7.7.39 | - | -
Glycerol-3-Phosphate Dehydrogenase (NAD) | Glycerol 3-phosphate + Nicotinamide adenine dinucleotide ⇌ Dihydroxyacetone phosphate + proton + Nicotinamide adenine dinucleotide - reduced | cytosol | 1.1.1.94 | SGG_RS12815 or SGG_RS13680 | -
glycerol-3-phosphate dehydrogenase (NADP) | Glycerol 3-phosphate + Nicotinamide adenine dinucleotide phosphate → Dihydroxyacetone phosphate + proton + Nicotinamide adenine dinucleotide phosphate - reduced | cytosol | 1.1.1.94 | SGG_RS12815 or SGG_RS13680 | -
glycerol 3 phosphate oxidase | Glycerol 3-phosphate + O2 → Dihydroxyacetone phosphate + Hydrogen peroxide | cytosol | 1.1.3.21 | SGG_RS05020 | -
Phosphatidylserine syntase (n-C18:0) | CDP-1,2-dioctadecanoylglycerol + L-serine → CMP + proton + phosphatidylserine (dioctadecanoyl, n-C18:0) | cytosol | 2.7.8.8 | - | -
Phosphatidylserine decarboxylase (n-C18:0) | proton + phosphatidylserine (dioctadecanoyl, n-C18:0) → Carbon dioxide + phosphatidylethanolamine (dioctadecanoyl, n-C18:0) | cytosol | 4.1.1.65 | - | -
apolipoprotein N acyl transferase | Acetyl-CoA + Water + 2,3,4,5-Tetrahydrodipicolinate ⇌ N Acetyl L 2 amino 6 oxopimelate + Coenzyme A | cytosol | 2.3.1.- | 1157433.3.2459.peg | -
diacylglycerol kinase (n-C12:0) | 1,2-Diacyl-sn-glycerol (didodecanoyl, n-C12:0) + ATP → ADP + proton + 1,2-didodecanoyl-sn-glycerol 3-phosphate | cytosol | 2.7.1.107 | SGG_RS13530 | -
diacylglycerol kinase (n-C14:0) | 1,2-Diacyl-sn-glycerol (ditetradecanoyl, n-C14:0) + ATP → ADP + proton + 1,2-ditetradecanoyl-sn-glycerol 3-phosphate | cytosol | 2.7.1.107 | SGG_RS13530 | -
diacylglycerol kinase (n-C14:1) | 1,2-Diacyl-sn-glycerol (ditetradec-7-enoyl, n-C14:1) + ATP → ADP + proton + 1,2-ditetradec-7-enoyl-sn-glycerol 3-phosphate | cytosol | 2.7.1.107 | SGG_RS13530 | -
diacylglycerol kinase (n-C16:0) | 1,2-Diacyl-sn-glycerol (dihexadecanoyl, n-C16:0) + ATP → ADP + proton + 1,2-dihexadecanoyl-sn-glycerol 3-phosphate | cytosol | 2.7.1.107 | SGG_RS13530 | -
diacylglycerol kinase (n-C16:1) | 1,2-Diacyl-sn-glycerol (dihexadec-9-enoyl, n-C16:1) + ATP → ADP + proton + 1,2-dihexadec-9-enoyl-sn-glycerol 3-phosphate | cytosol | 2.7.1.107 | SGG_RS13530 | -
diacylglycerol kinase (n-C18:0) | 1,2-Diacyl-sn-glycerol (dioctadecanoyl, n-C18:0) + ATP → ADP + proton + 1,2-dioctadecanoyl-sn-glycerol 3-phosphate | cytosol | 2.7.1.107 | SGG_RS13530 | -
diacylglycerol kinase (n-C18:1) | 1,2-Diacyl-sn-glycerol (dioctadec-11-enoyl, n-C18:1) + ATP → ADP + proton + 1,2-dioctadec-11-enoyl-sn-glycerol 3-phosphate | cytosol | 2.7.1.107 | SGG_RS13530 | -
Glycerophosphodiester Phosphodiesterase (Glycerophosphocholine) | sn-Glycero-3-phosphocholine + Water → Choline + Glycerol 3-phosphate + proton | cytosol | 3.1.4.2, 3.1.4.46 | SGG_RS06685 or SGG_RS10435 | -
Glycerophosphodiester phosphodiesterase (Glycerophosphoethanolamine) | sn-Glycero-3-phosphoethanolamine + Water → Ethanolamine + Glycerol 3-phosphate + proton | cytosol | 3.1.4.46 | SGG_RS10435 or SGG_RS06685 | -
Glycerophosphodiester phosphodiesterase (Glycerophosphoglycerol) | Glycerophosphoglycerol + Water → Glycerol 3-phosphate + Glycerol + proton | cytosol | 3.1.4.46 | SGG_RS06685 or SGG_RS10435 | -
anteisopentadecanoyl-Diacylglycerol kinase | 1,2-Dianteisopentadecanoyl-sn-glycerol + ATP → ADP + proton + 1,2-dianteisopentadecanoyl-sn-glycerol 3-phosphate (12-methyl-tetradecanoyl, anteiso-C15) | cytosol | 2.7.1.107 | SGG_RS13530 | -
isohexadecanoyl-Diacylglycerol kinase | 1,2-Diisohexadecanoyl-sn-glycerol + ATP → ADP + proton + 1,2-diisohexadecanoyl-sn-glycerol 3-phosphate (14-methyl-pentadecanoyl, iso-C16) | cytosol | 2.7.1.107 | SGG_RS13530 | -
isopentadecanoyl-Diacylglycerol kinase | 1,2-Diisopentadecanoyl-sn-glycerol + ATP → ADP + proton + 1,2-diisopentadecanoyl-sn-glycerol 3-phosphate (13-methyl-tetradecanoyl, iso-C15) | cytosol | 2.7.1.107 | SGG_RS13530 | -
isotetradecanoyl-Diacylglycerol kinase | 1,2-Diisotetradecanoyl-sn-glycerol + ATP → ADP + proton + 1,2-diisotetradecanoyl-sn-glycerol 3-phosphate (12-methyl-tridecanoyl, iso-C14) | cytosol | 2.7.1.107 | SGG_RS13530 | -

Subsystem: Glycerophospholipid metabolism